Cardiolipin Biosynthesis CL(a-13:0/a-13:0/18:2(9Z,11Z)/a-13:0) (SMP0043645, PW044549)

Organism: Homo sapiens
Category: Metabolite Pathway / Disease

Description:
Cardiolipin (CL) is an important component of the inner mitochondrial membrane where it constitutes about 20% of the total lipid composition. It is essential for the optimal function of numerous enzymes that are involved in mitochondrial energy metabolism. (Wikipedia) Cardiolipin biosynthesis occurs mainly in the mitochondria, but there also exists an alternative synthesis route for CDP-diacylglycerol that takes place in the endoplasmic reticulum. This second route may supplement this pathway. All membrane-localized enzymes are coloured dark green in the image. First, dihydroxyacetone phosphate (or glycerone phosphate) from glycolysis is used by the cytosolic enzyme glycerol-3-phosphate dehydrogenase [NAD(+)] to synthesize sn-glycerol 3-phosphate. Second, the mitochondrial outer membrane enzyme glycerol-3-phosphate acyltransferase esterifies an acyl-group to the sn-1 position of sn-glycerol 3-phosphate to form 1-acyl-sn-glycerol 3-phosphate (lysophosphatidic acid or LPA). Third, the enzyme 1-acyl-sn-glycerol-3-phosphate acyltransferase converts LPA into phosphatidic acid (PA or 1,2-diacyl-sn-glycerol 3-phosphate) by esterifying an acyl-group to the sn-2 position of the glycerol backbone. PA is then transferred to the inner mitochondrial membrane to continue cardiolipin synthesis. Fourth, magnesium-dependent phosphatidate cytidylyltransferase catalyzes the conversion of PA into CDP-diacylglycerol. Fifth, CDP-diacylglycerol--glycerol-3-phosphate 3-phosphatidyltransferase synthesizes phosphatidylglycerophosphate (PGP). Sixth, phosphatidylglycerophosphatase and protein-tyrosine phosphatase dephosphorylates PGP to form phosphatidylglycerol (PG). Last, cardiolipin synthase catalyzes the synthesis of cardiolipin by transferring a phosphatidyl group from a second CDP-diacylglycerol to PG. It requires a divalent metal cation cofactor. Newly synthesized cardiolipins undergo remodeling, a process carried out by the enzyme tafazzin. A mutated tafazzin gene disrupts this post-synthetic remodeling and causes Barth syndrome (BTHS), an X-linked human disease (PMID: 16973164). BTHS patients seem to lack acyl specificity and consequently, many potential cardiolipin species can exist (PMID: 16226238).

Steps:
1. NADH + Dihydroxyacetone phosphate + Hydrogen Ion => NAD + Glycerol 3-phosphate; enzyme: Glycerol-3-phosphate dehydrogenase [NAD(+)], cytoplasmic (GPD1)
2. Anteisotridecanoyl-CoA + Glycerol 3-phosphate => Coenzyme A + LPA(a-13:0/0:0); enzyme: Glycerol-3-phosphate acyltransferase 1, mitochondrial (GPAM)
3. Anteisotridecanoyl-CoA + LPA(a-13:0/0:0) => Coenzyme A + PA(a-13:0/a-13:0); enzyme: 1-acyl-sn-glycerol-3-phosphate acyltransferase epsilon (AGPAT5)
4. Cytidine triphosphate + PA(a-13:0/a-13:0) => CDP-DG(a-13:0/a-13:0) + Pyrophosphate; enzyme: Phosphatidate cytidylyltransferase 2 (CDS2); EC 2.7.7.41
5. CDP-DG(a-13:0/a-13:0) + Glycerol 3-phosphate => Cytidine monophosphate + PGP(a-13:0/a-13:0); enzyme: CDP-diacylglycerol--glycerol-3-phosphate 3-phosphatidyltransferase, mitochondrial (PGS1); EC 2.7.8.5
6. Water + PGP(a-13:0/a-13:0) => Phosphate + PG(a-13:0/a-13:0); enzyme: Phosphatidylglycerophosphatase and protein-tyrosine phosphatase 1 (PTPMT1)
7. CDP-DG(18:2(9Z,11Z)/a-13:0) + PG(a-13:0/a-13:0) => Cytidine monophosphate + CL(a-13:0/a-13:0/18:2(9Z,11Z)/a-13:0); enzyme: Cardiolipin synthase (CRLS1)

Linked pathways:
Glycolysis via Dihydroxyacetone phosphate

Proteins:
Phosphatidate cytidylyltransferase 2 (CDS2, O95674); Cardiolipin synthase (CRLS1, Q9UJA2); CDP-diacylglycerol--glycerol-3-phosphate 3-phosphatidyltransferase, mitochondrial (PGS1, Q32NB8); Glycerol-3-phosphate acyltransferase 1, mitochondrial (GPAM, Q9HCL2); Glycerol-3-phosphate dehydrogenase [NAD(+)], cytoplasmic (GPD1, P21695); Phosphatidylglycerophosphatase and protein-tyrosine phosphatase 1 (PTPMT1, Q8WUK0); 1-acyl-sn-glycerol-3-phosphate acyltransferase epsilon (AGPAT5, Q9NUQ2)

Metabolites:
Anteisotridecanoyl-CoA; CDP-DG(18:2(9Z,11Z)/a-13:0); CDP-DG(a-13:0/a-13:0); CL(a-13:0/a-13:0/18:2(9Z,11Z)/a-13:0); Coenzyme A; Cytidine monophosphate; Cytidine triphosphate; Dihydroxyacetone phosphate; Glycerol 3-phosphate; Hydrogen Ion; LPA(a-13:0/0:0); NAD; NADH; PA(a-13:0/a-13:0); PG(a-13:0/a-13:0); PGP(a-13:0/a-13:0); Phosphate; Pyrophosphate; Water

References:
PMID 16678169, PMID 21173190, PMID 22409430, PMID 18238778, PMID 16460752, PMID 24549054, PMID 7772607, PMID 14702039, PMID 17974005